One subsystem of AGORA2 Bifidobacterium longum longum JCM 1217, a genome-scale metabolic model of Bifidobacterium longum longum JCM 1217, version 2.01: 6 reactions and 12 genes.

reaction | equation | compartment | EC | gene rule | PMID
Alanine Racemase | L-alanine <=> D-alanine | cytosol | 5.1.1.1 | 565042.3.481.peg | -
D-alanine--D-alanine ligase (EC 6.3.2.4) | 2 D-alanine + ATP => ADP + D-Alanyl-D-alanine + H+ + phosphate | cytosol | 6.3.2.4 | 565042.11.peg.279 | -
Argininosuccinate Synthase | L-aspartate + ATP + L-citrulline => AMP + N(omega)-(L-Arginino)succinate + H+ + Diphosphate | cytosol | 6.3.4.5 | 565042.3.588_23.peg | -
Argininosuccinate Lyase | N(omega)-(L-Arginino)succinate <=> L-arginine + Fumarate | cytosol | 4.3.2.1 | 565042.3.1517_25.peg or 565042.3.590_26.peg | -
L-aspartase | L-aspartate => Fumarate + Ammonium | cytosol | 4.3.1.1 | (565042.11.peg.149 and 565042.11.peg.150) or 565042.11.peg.286 | -
Aspartate Transaminase | 2-Oxoglutarate + L-aspartate <=> L-glutamate + Oxaloacetate | cytosol | 2.6.1.1 | 565042.3.12.peg or 565042.3.1575.peg or 565042.3.1805.peg or 565042.3.867.peg | -

Genes: 565042.11.peg.279, 565042.3.481.peg, 565042.3.1517_25.peg, 565042.3.590_26.peg, 565042.3.588_23.peg, 565042.11.peg.149, 565042.11.peg.150, 565042.11.peg.286, 565042.3.12.peg, 565042.3.1575.peg, 565042.3.1805.peg, 565042.3.867.peg

Subsystem: Alanine and aspartate metabolism